One subsystem of Path2Models BMID000000142566, a genome-scale metabolic model of Riemerella anatipestifer (strain RA-GD): 3 reactions and 4 genes.
The model assigns no subsystems; reactions are grouped by the KEGG pathway of their KEGG reaction, so a group may be only a fragment of its pathway. Arrows are two-way because the pipeline did not curate directions.

1. succinyl-CoA:acetoacetate CoA-transferase, EC 2.8.3.5
   acetoacetate + succinyl-CoA(5-) <-> acetoacetyl-CoA(4-) + succinate(2-)  (intracellular)
   Genes: RIA_1954 or RIA_1955

2. Acetyl-CoA:acetyl-CoA C-acetyltransferase, EC 2.3.1.16, 2.3.1.9
   CoA + acetoacetyl-CoA(4-) <-> 2 acetyl-CoA(4-)  (intracellular)
   Genes: RIA_1553

3. (S)-3-hydroxy-3-methylglutaryl-CoA acetoacetate-lyase (acetyl-CoA-forming), EC 4.1.3.4
   acetoacetate + acetyl-CoA(4-) <-> (3S)-3-hydroxy-3-methylglutaryl-CoA(5-)  (intracellular)
   Genes: RIA_0835

Genes: RIA_1553, RIA_0835, RIA_1954, RIA_1955

Subsystem: Synthesis and degradation of ketone bodies